Pyrimidine metabolism in an organism or community that the file does not name
Subsystem of C3R15 (sirno/niche_expansion_data), a genome-scale metabolic model of an organism or community that the file does not name. It holds 4 reactions and 3 genes.
The model file names no subsystems; reactions are grouped by the subsystem or pathway that their identifiers have in BiGG, VMH, KEGG or MetaCyc, so a group may be only a fragment of its pathway.

- DCMP + H+ + H2O ⇌ DUMP + Ammonium in the cytosol. DCMP deaminase (EC 3.5.4.12), encoded by SEED_fig_6666666_289271_peg_3111.
- Cytidine + ITP → CMP + H+ + IDP in the cytosol. ITP:cytidine 5'-phosphotransferase (EC 2.7.1.48), encoded by SEED_fig_6666666_289271_peg_1171.
- H+ + IDP + Phosphoenolpyruvate → ITP + Pyruvate in the cytosol. Pyruvate kinase(5) (EC 2.7.1.40), encoded by SEED_fig_6666666_289271_peg_2736.
- ITP + Uridine → H+ + IDP + UMP in the cytosol. Uridine kinase (ITP:Uridine) (EC 2.7.1.48), encoded by SEED_fig_6666666_289271_peg_1171.

Genes: SEED_fig_6666666_289271_peg_3111, SEED_fig_6666666_289271_peg_1171, SEED_fig_6666666_289271_peg_2736